Citrate cycle (TCA cycle) in Serratia marcescens WW4
Subsystem of Path2Models BMID000000142269, a genome-scale metabolic model of Serratia marcescens WW4. It holds 25 reactions and 42 genes.
The model assigns no subsystems; reactions are grouped by the KEGG pathway of their KEGG reaction, so a group may be only a fragment of its pathway. Arrows are two-way because the pipeline did not curate directions.

1. oxalosuccinate carboxy-lyase (2-oxoglutarate-forming), EC 1.1.1.41, 1.1.1.42, 4.1.1.-
   H(+) + oxalatosuccinate(3-) ⇌ CO(2) + 2-oxoglutarate  (intracellular)
   Genes: SMWW4_v1c20570

2. R00621, EC 1.2.4.2
   2 H(+) + 2-oxoglutarate + Thiamine diphosphate ⇌ CO(2) + 3-Carboxy-1-hydroxypropyl-ThPP  (intracellular)
   Genes: SMWW4_v1c12310 or SMWW4_v1c12320 or SMWW4_v1c41140 or SMWW4_v1c47070

3. R03316, EC 1.2.4.2
   [Dihydrolipoyllysine-residue succinyltransferase] S-succinyldihydrolipoyllysine + Thiamine diphosphate ⇌ 3-Carboxy-1-hydroxypropyl-ThPP + Enzyme N6-(lipoyl)lysine  (intracellular)
   Genes: SMWW4_v1c12310 or SMWW4_v1c12320 or SMWW4_v1c41140 or SMWW4_v1c47070

4. R03270, EC 1.2.4.1
   H(+) + [Dihydrolipoyllysine-residue acetyltransferase] S-acetyldihydrolipoyllysine + Thiamine diphosphate ⇌ 2-Hydroxyethyl-ThPP + Enzyme N6-(lipoyl)lysine  (intracellular)
   Genes: SMWW4_v1c30390 or SMWW4_v1c30410 or SMWW4_v1c41160 or SMWW4_v1c41140 or SMWW4_v1c41150 or SMWW4_v1c47070

5. pyruvate:thiamin diphosphate acetaldehydetransferase (decarboxylating), EC 1.2.4.1, 2.2.1.6, 4.1.1.1
   H(+) + H(+) + pyruvate + Thiamine diphosphate ⇌ CO(2) + 2-Hydroxyethyl-ThPP  (intracellular)
   Genes: SMWW4_v1c30390 or SMWW4_v1c30410 or SMWW4_v1c41160 or SMWW4_v1c07190 or SMWW4_v1c07200 or SMWW4_v1c07340 or SMWW4_v1c07350 or SMWW4_v1c34020 or SMWW4_v1c35450 or SMWW4_v1c46930 or SMWW4_v1c46940 or SMWW4_v1c41140 or SMWW4_v1c41150 or SMWW4_v1c47070

6. ATP:oxaloacetate carboxy-lyase (transphosphorylating;phosphoenolpyruvate-forming), EC 4.1.1.49
   CO(2) + ADP + phosphoenolpyruvate ⇌ ATP + oxaloacetate  (intracellular)
   Genes: SMWW4_v1c21100 or SMWW4_v1c45710 or SMWW4_v1c47140

7. acetyl-CoA:oxaloacetate C-acetyltransferase (thioester-hydrolysing), EC 2.3.3.1, 2.3.3.3, 4.1.3.7
   H2O + acetyl-CoA(4-) + oxaloacetate ⇌ H(+) + CoA + citrate  (intracellular)
   Genes: SMWW4_v1c12260 or SMWW4_v1c32160 or SMWW4_v1c32170 or SMWW4_v1c32180

8. citrate hydro-lyase (cis-aconitate-forming), EC 4.2.1.3, 4.2.1.4
   H2O + cis-aconitate(3-) ⇌ citrate  (intracellular)
   Genes: SMWW4_v1c26520 or SMWW4_v1c41130

9. acetyl-CoA:oxaloacetate C-acetyltransferase [(pro-S)-carboxymethyl-forming, ADP-phosphorylating], EC 2.3.3.8, 4.1.3.6
   CoA + citrate + ATP ⇌ acetyl-CoA(4-) + oxaloacetate + ADP + phosphate  (intracellular)
   Genes: SMWW4_v1c12260 or SMWW4_v1c32160 or SMWW4_v1c32170 or SMWW4_v1c32180

10. acetyl-CoA:enzyme N6-(dihydrolipoyl)lysine S-acetyltransferase, EC 2.3.1.12
   dihydrolipoylprotein + acetyl-CoA(4-) ⇌ CoA + [Dihydrolipoyllysine-residue acetyltransferase] S-acetyldihydrolipoyllysine  (intracellular)
   Genes: SMWW4_v1c41150 or SMWW4_v1c30390 or SMWW4_v1c30410 or SMWW4_v1c41140 or SMWW4_v1c41160 or SMWW4_v1c47070

11. pyruvate:ferredoxin 2-oxidoreductase (CoA-acetylating), EC 1.2.7.-, 1.2.7.1
   H(+) + CO(2) + reduced ferredoxin + acetyl-CoA(4-) ⇌ CoA + oxidized ferredoxin + pyruvate  (intracellular)
   Genes: SMWW4_v1c16850 or SMWW4_v1c26310 or SMWW4_v1c30390 or SMWW4_v1c30410 or SMWW4_v1c41140 or SMWW4_v1c41150 or SMWW4_v1c41160 or SMWW4_v1c47070 or SMWW4_v1c25900

12. 2-oxoglutarate:ferredoxin oxidoreductase (decarboxylating), EC 1.2.7.3
   2 H(+) + CO(2) + 2 reduced ferredoxin + succinyl-CoA(5-) ⇌ CoA + 2 oxidized ferredoxin + 2-oxoglutarate  (intracellular)
   Genes: SMWW4_v1c12310 or SMWW4_v1c12320 or SMWW4_v1c41140 or SMWW4_v1c47070

13. Isocitrate:NAD+ oxidoreductase (decarboxylating), EC 1.1.1.286, 1.1.1.41
   NAD(+) + isocitrate(3-) ⇌ NADH(2-) + CO(2) + 2-oxoglutarate  (intracellular)
   Genes: SMWW4_v1c20570

14. GTP:oxaloacetate carboxy-lyase (adding GTP;phosphoenolpyruvate-forming), EC 4.1.1.32
   H(+) + oxaloacetate + GTP ⇌ CO(2) + GDP(2-) + phosphoenolpyruvate  (intracellular)
   Genes: SMWW4_v1c21100 or SMWW4_v1c45710 or SMWW4_v1c47140

15. ITP:oxaloacetate carboxy-lyase (adding ITP; phosphoenolpyruvate-forming), EC 4.1.1.32, 4.1.1.49
   H(+) + CO(2) + phosphoenolpyruvate + IDP ⇌ ITP(3-) + oxaloacetate  (intracellular)
   Genes: SMWW4_v1c21100 or SMWW4_v1c45710 or SMWW4_v1c47140

16. Succinate:CoA ligase (IDP-forming), EC 6.2.1.4
   H(+) + phosphate + IDP + succinyl-CoA(5-) ⇌ CoA + succinate(2-) + ITP(3-)  (intracellular)
   Genes: SMWW4_v1c12330 or SMWW4_v1c12340

17. Succinate:CoA ligase (ADP-forming), EC 6.2.1.4, 6.2.1.5
   ADP + phosphate + succinyl-CoA(5-) ⇌ CoA + succinate(2-) + ATP  (intracellular)
   Genes: SMWW4_v1c12330 or SMWW4_v1c12340

18. Succinate:CoA ligase (GDP-forming), EC 6.2.1.4
   H(+) + CoA + succinate(2-) + GTP ⇌ GDP(2-) + phosphate + succinyl-CoA(5-)  (intracellular)
   Genes: SMWW4_v1c12330 or SMWW4_v1c12340

19. succinyl-CoA:enzyme N6-(dihydrolipoyl)lysine S-succinyltransferase, EC 2.3.1.61
   dihydrolipoylprotein + succinyl-CoA(5-) ⇌ CoA + [Dihydrolipoyllysine-residue succinyltransferase] S-succinyldihydrolipoyllysine  (intracellular)
   Genes: SMWW4_v1c12320 or SMWW4_v1c12310 or SMWW4_v1c41140 or SMWW4_v1c47070

20. Succinate:ubiquinone oxidoreductase, EC 1.3.5.1
   succinate(2-) + Ubiquinone ⇌ Ubiquinol + fumarate(2-)  (intracellular)
   Genes: SMWW4_v1c03580 or SMWW4_v1c03590 or SMWW4_v1c03600 or SMWW4_v1c03610 or SMWW4_v1c12270 or SMWW4_v1c12280 or SMWW4_v1c12290 or SMWW4_v1c12300

21. (S)-malate hydro-lyase (fumarate-forming), EC 4.2.1.2
   H2O + fumarate(2-) ⇌ (S)-malate  (intracellular)
   Genes: SMWW4_v1c22900 or SMWW4_v1c41250

22. (S)-malate:NAD+ oxidoreductase, EC 1.1.1.299, 1.1.1.37, 1.1.1.38
   H(+) + NADH(2-) + oxaloacetate ⇌ NAD(+) + (S)-malate  (intracellular)
   Genes: SMWW4_v1c04110

23. enzyme N6-(dihydrolipoyl)lysine:NAD+ oxidoreductase, EC 1.8.1.4
   H(+) + NADH(2-) + Enzyme N6-(lipoyl)lysine ⇌ dihydrolipoylprotein + NAD(+)  (intracellular)
   Genes: SMWW4_v1c41140 or SMWW4_v1c47070 or SMWW4_v1c12310 or SMWW4_v1c12320 or SMWW4_v1c30390 or SMWW4_v1c30410 or SMWW4_v1c41150 or SMWW4_v1c41160

24. Isocitrate:NADP+ oxidoreductase, EC 1.1.1.42
   H(+) + oxalatosuccinate(3-) + NADPH ⇌ NADP(+) + isocitrate(3-)  (intracellular)
   Genes: SMWW4_v1c20570

25. isocitrate hydro-lyase (cis-aconitate-forming), EC 4.2.1.3
   H2O + cis-aconitate(3-) ⇌ isocitrate(3-)  (intracellular)
   Genes: SMWW4_v1c26520 or SMWW4_v1c41130

Genes: SMWW4_v1c30390, SMWW4_v1c30410, SMWW4_v1c41160, SMWW4_v1c07190, SMWW4_v1c07200, SMWW4_v1c07340, SMWW4_v1c07350, SMWW4_v1c34020, SMWW4_v1c35450, SMWW4_v1c46930, SMWW4_v1c46940, SMWW4_v1c41140, SMWW4_v1c41150, SMWW4_v1c47070, SMWW4_v1c12310, SMWW4_v1c12320, SMWW4_v1c21100, SMWW4_v1c45710, SMWW4_v1c47140, SMWW4_v1c12330, SMWW4_v1c12340, SMWW4_v1c20570, SMWW4_v1c22900, SMWW4_v1c41250, SMWW4_v1c26520, SMWW4_v1c41130, SMWW4_v1c12260, SMWW4_v1c32160, SMWW4_v1c32170, SMWW4_v1c32180, SMWW4_v1c04110, SMWW4_v1c16850, SMWW4_v1c26310, SMWW4_v1c25900, SMWW4_v1c03580, SMWW4_v1c03590, SMWW4_v1c03600, SMWW4_v1c03610, SMWW4_v1c12270, SMWW4_v1c12280, SMWW4_v1c12290, SMWW4_v1c12300